One subsystem of SRR9274745.asm1 (Gibbons-Lab/2021_microbiome_course_data), a genome-scale metabolic model of an organism or community that the file does not name: 4 reactions and 5 genes.
The model file names no subsystems; reactions are grouped by the subsystem or pathway that their identifiers have in BiGG, VMH, KEGG or MetaCyc, so a group may be only a fragment of its pathway.

reaction | equation | compartment | EC | gene rule | PMID
Malic enzyme (NADP) | L-Malate + NADP+ -> CO2 + NADPH + Pyruvate | cytosol | 1.1.1.40 | k141_14_7 | -
Inorganic diphosphatase | H2O + Diphosphate -> H+ + 2 Phosphate | cytosol | 3.6.1.1 | k141_20_19 or k141_58_33 or k141_66_24 | -
Inorganic triphosphatase | H2O + Inorganic triphosphate -> H+ + Phosphate + Diphosphate | cytosol | 3.6.1.25 | k141_20_19 or k141_66_24 | -
Phosphoenolpyruvate carboxylase | CO2 + H2O + Phosphoenolpyruvate -> H+ + Oxaloacetate + Phosphate | cytosol | 4.1.1.31 | k141_5_10 | -

Genes: k141_14_7, k141_20_19, k141_58_33, k141_66_24, k141_5_10

Subsystem: Anaplerotic Reactions